Lactobacillus paracasei COM0101 (Tjmoutinho/Lactobacillus): Geraniol degradation
Organism: Lacticaseibacillus paracasei COM0101
3 reactions and 1 gene.
The model file names no subsystems; reactions are grouped by the subsystem or pathway that their identifiers have in BiGG, VMH, KEGG or MetaCyc, so a group may be only a fragment of its pathway.

reaction | equation | compartment | EC | gene rule | PMID
rxn07875 | H2O + NAD + Geranial <=> NADH + 2 H+ + Geranic acid | cytosol | 1.2.1.-, 1.2.1.86 | 1226299_._3_._peg_._2003 | -
rxn07876 | H2O + NAD + (R)-(+)-Citronellal <=> NADH + 2 H+ + Citronellate | cytosol | 1.2.1.- | 1226299_._3_._peg_._2003 | -
rxn07885 | H2O + NAD + (S)-(-)-Citronellal <=> NADH + 2 H+ + Citronellate | cytosol | 1.2.1.- | 1226299_._3_._peg_._2003 | -